Toluene degradation in Xanthomonas oryzae pv. oryzae (strain PXO99A)
Subsystem of Path2Models BMID000000140806, a genome-scale metabolic model of Xanthomonas oryzae pv. oryzae (strain PXO99A). It holds 4 reactions and 3 genes.
The model assigns no subsystems; reactions are grouped by the KEGG pathway of their KEGG reaction, so a group may be only a fragment of its pathway. Arrows are two-way because the pipeline did not curate directions.

1. dienelactone hydrolase (MNXR58015_i), EC 3.1.1.45
   H2O + 3-Chloro-2-methyldienelactone <-> H(+) + 3-chloro-2-methyl-maleylacetate  (intracellular)
   Genes: PXO_01246

2. dienelactone hydrolase (MNXR10797_i), EC 3.1.1.-, 3.1.1.45
   H2O + 2-chloro-5-methyl-dienelactone <-> H(+) + 2-chloro-5-methyl-maleylacetate  (intracellular)
   Genes: PXO_01246

3. Toluene,NADPH:oxogen oxidoreductase (3-hydroxylating) (MNXR15357_i), EC 1.14.13.-
   H2O + 3-phenylphenol + NADP(+) <-> H(+) + dioxygen + NADPH + toluene  (intracellular)
   Genes: PXO_01561

4. toluene,NADH:oxygen oxidoreductase (1,2-hydroxylating) (MNXR7592_i), EC 1.14.12.11
   H(+) + NADH(2-) + dioxygen + toluene <-> toluene-cis-1,2-dihydrodiol + NAD(+)  (intracellular)
   Genes: PXO_01974